Cardiolipin Biosynthesis CL(a-13:0/i-16:0/18:2(9Z,11Z)/25:0) (SMP0513484)

Organism: Mus musculus
Category: Metabolite Pathway / Metabolic

Reactions among these elements:
1. Dihydroxyacetone phosphate + NADH => Glycerol 3-phosphate + NAD; catalyst: Glycerol-3-phosphate dehydrogenase [NAD(+)], cytoplasmic (Gpd1)
2. Anteisotridecanoyl-CoA + Glycerol 3-phosphate => Coenzyme A + LysoPA(a-13:0/0:0); catalyst: Glycerol-3-phosphate acyltransferase
3. LysoPA(a-13:0/0:0) + Isohexadecanoyl-CoA => PA(a-13:0/i-16:0) + Coenzyme A; catalyst: 1-Acyl-sn-glycerol-3-phosphate acyltransferase epsilon
4. Cytidine triphosphate + PA(a-13:0/i-16:0) => Pyrophosphate + CDP-DG(a-13:0/i-16:0); catalyst: Phosphatidate cytidylyltransferase 2
5. CDP-DG(a-13:0/i-16:0) + Glycerol 3-phosphate => PGP(a-13:0/i-16:0) + Cytidine monophosphate; catalyst: CDP-diacylglycerol--glycerol-3-phosphate 3-phosphatidyltransferase, mitochondrial

Proteins:
Glycerol-3-phosphate dehydrogenase [NAD(+)], cytoplasmic (Gpd1, P13707); Glycerol-3-phosphate dehydrogenase [NAD(+)], cytoplasmic (Gpd1, Q5DTS5); 1-Acyl-sn-glycerol-3-phosphate acyltransferase epsilon (Agpat5, Q9D1E8); 1-acyl-sn-glycerol-3-phosphate acyltransferase epsilon (Agpat5, Q8CGN6); Phosphatidate cytidylyltransferase 2 (Cds2, Q99L43); Phosphatidate cytidylyltransferase 2 (Cds2, Q6NSU1); CDP-diacylglycerol--glycerol-3-phosphate 3-phosphatidyltransferase, mitochondrial (Pgs1, Q8BHF7); CDP-diacylglycerol--glycerol-3-phosphate 3-phosphatidyltransferase, mitochondrial (Pgs1, Q8R4R7); Phosphatidylglycerophosphatase and protein-tyrosine phosphatase 1 (Ptpmt1, Q66GT5); Phosphatidylglycerophosphatase and protein-tyrosine phosphatase 1 (Ptpmt1, Q9D622); Glycerol-3-phosphate acyltransferase; Cardiolipin synthase

Genes in the diagram:
Gpam, Crls1

Metabolites:
Anteisotridecanoyl-CoA; CDP-DG(a-13:0/i-16:0); Coenzyme A; Cytidine monophosphate; Cytidine triphosphate; Dihydroxyacetone phosphate; Glycerol 3-phosphate; Hydrogen Ion; Isohexadecanoyl-CoA; LysoPA(a-13:0/0:0); NAD; NADH; PA(a-13:0/i-16:0); PG(16:0/16:0); PGP(a-13:0/i-16:0); Phosphate; Pyrophosphate; Water

Summary:
Cardiolipin (CL) is an important component of the inner mitochondrial membrane where it constitutes about 20% of the total lipid composition. It is essential for the optimal function of numerous enzymes that are involved in mitochondrial energy metabolism (Wikipedia). Cardiolipin biosynthesis occurs mainly in the mitochondria, but there also exists an alternative synthesis route for CDP-diacylglycerol that takes place in the endoplasmic reticulum. This second route may supplement this pathway. All membrane-localized enzymes are coloured dark green in the image. First, dihydroxyacetone phosphate (or glycerone phosphate) from glycolysis is used by the cytosolic enzyme glycerol-3-phosphate dehydrogenase [NAD(+)] to synthesize sn-glycerol 3-phosphate. Second, the mitochondrial outer membrane enzyme glycerol-3-phosphate acyltransferase esterifies an acyl-group to the sn-1 position of sn-glycerol 3-phosphate to form 1-acyl-sn-glycerol 3-phosphate (lysophosphatidic acid or LPA). Third, the enzyme 1-acyl-sn-glycerol-3-phosphate acyltransferase converts LPA into phosphatidic acid (PA or 1,2-diacyl-sn-glycerol 3-phosphate) by esterifying an acyl-group to the sn-2 position of the glycerol backbone. PA is then transferred to the inner mitochondrial membrane to continue cardiolipin synthesis. Fourth, magnesium-dependent phosphatidate cytidylyltransferase catalyzes the conversion of PA into CDP-diacylglycerol. Fifth, CDP-diacylglycerol--glycerol-3-phosphate 3-phosphatidyltransferase synthesizes phosphatidylglycerophosphate (PGP). Sixth, phosphatidylglycerophosphatase and protein-tyrosine phosphatase dephosphorylates PGP to form phosphatidylglycerol (PG). Last, cardiolipin synthase catalyzes the synthesis of cardiolipin by transferring a phosphatidyl group from a second CDP-diacylglycerol to PG. It requires a divalent metal cation cofactor.

References:
PMID 3027100, PMID 3755721, PMID 3015943, PMID 1721057, PMID 16682971, PMID 16141072